One subsystem of Lactobacillus gasseri JV-V03 (Tjmoutinho/Lactobacillus), a genome-scale metabolic model of Lactobacillus gasseri: 8 reactions and 8 genes.
The model file names no subsystems; reactions are grouped by the subsystem or pathway that their identifiers have in BiGG, VMH, KEGG or MetaCyc, so a group may be only a fragment of its pathway.

- H2O + NADP + 4-Oxobutanoate => NADPH + Succinate + 2 H+ in the cytosol. Succinate-semialdehyde:NADP+ oxidoreductase (EC 1.2.1.16, 1.2.1.79), encoded by 525326_._3_._peg_._1916.
- H2O + N-Acetyl-L-aspartate <=> Acetate + L-Aspartate in the cytosol. N-Acetyl-L-aspartate amidohydrolase (EC 3.5.1.15), encoded by 525326_._3_._peg_._1615 or 525326_._3_._peg_._771.
- H2O + ATP + L-Aspartate + L-Glutamine => PPi + AMP + L-Glutamate + 2 H+ + L-Asparagine in the cytosol. L-aspartate:L-glutamine amido-ligase (AMP-forming) (EC 6.3.5.4), encoded by 525326_._3_._peg_._1470.
- ATP + NH3 + L-Glutamate => ADP + Phosphate + L-Glutamine + H+ in the cytosol. L-Glutamate:ammonia ligase (ADP-forming) (EC 6.3.1.2), encoded by 525326_._3_._peg_._191.
- H2O + L-Glutamine => NH3 + L-Glutamate in the cytosol. L-Glutamine amidohydrolase (EC 3.5.1.2, 3.5.1.38, 6.3.5.4), encoded by 525326_._3_._peg_._1124.
- ATP + NH3 + L-Aspartate => PPi + AMP + 2 H+ + L-Asparagine in the cytosol. L-Aspartate:ammonia ligase (AMP-forming) (EC 6.3.1.1, 6.3.5.4), encoded by 525326_._3_._peg_._1754.
- H2O + NAD + 4-Oxobutanoate => NADH + Succinate + 2 H+ in the cytosol. Succinate-semialdehyde:NAD+ oxidoreductase (EC 1.2.1.16, 1.2.1.24), encoded by 525326_._3_._peg_._1916.
- H2O + 2 ATP + CO2 + NH3 <=> 2 ADP + Phosphate + 3 H+ + Carbamoylphosphate in the cytosol. Carbon-dioxide:ammonia ligase (ADP-forming,carbamate-phosphorylating) (EC 6.3.4.16, 6.3.4.16-), encoded by 525326_._3_._peg_._1376.

Genes: 525326_._3_._peg_._1916, 525326_._3_._peg_._1470, 525326_._3_._peg_._1615, 525326_._3_._peg_._771, 525326_._3_._peg_._1754, 525326_._3_._peg_._191, 525326_._3_._peg_._1376, 525326_._3_._peg_._1124

Subsystem: Alanine, aspartate and glutamate metabolism